Flavin Biosynthesis (SMP0464251)

Organism: Alistipes onderdonkii WAL 8169 = DSM 19147
Category: Metabolite Pathway / Metabolic
Propagated by homology from SMP0001985

Description
The process of flavin biosynthesis starts with GTP being metabolized by interacting with 3 molecules of water through a GTP cyclohydrolase resulting in a release of formic acid, a pyrophosphate, two hydrog ions and 2,5-diamino-6-(5-phospho-D-ribosylamino)pyrimidin-4(3H)-one or 2,5-Diamino-6-hydroxy-4-(5-phosphoribosylamino)pyrimidine. Either of these compounds interacts with a water molecule and a hydrogen ion through a fused diaminohydroxyphosphoribosylaminopyrimidine deaminase / 5-amino-6-(5-phosphoribosylamino)uracil reductase resulting in an ammonium and 5-amino-6-(5-phospho-D-ribosylamino)uracil. This compound then interacts with a hydrogen ion through a NADPH dependent fused diaminohydroxyphosphoribosylaminopyrimidine deaminase / 5-amino-6-(5-phosphoribosylamino)uracil reductase resulting in the release of a NADP and a 5-amino-6-(5-phospho-D-ribitylamino)uracil. This compound then interacts with a water molecule through a 5-amino-6-(5-phospho-D-ribitylamino)uracil phosphatase resulting in a release of a phosphate, and a 5-amino-6-(D-ribitylamino)uracil. D-ribulose 5-phosphate interacts with a3,4-dihydroxy-2-butanone 4-phosphate synthase resulting in the release of formic acid, a hydrogen ion and 1-deoxy-L-glycero-tetrulose 4-phosphate. A 5-amino-6-(D-ribitylamino)uracil and 1-deoxy-L-glycero-tetrulose 4-phosphate interact through a 6,7-dimethyl-8-ribityllumazine synthase resulting in the release of 2 water molecules, a phosphate, a hydrogen ion and a 6,7-dimethyl-8-(1-D-ribityl)lumazine. The latter compound then interacts with a hydrogen ion through a riboflavin synthase resulting in the release of a riboflavin and a 5-amino-6-(d-ribitylamino)uracil. The riboflavin is then phosphorylated through an ATP dependent riboflavin kinase resulting in the release of a ADP, a hydrogen ion and a FLAVIN MONONUCLEOTIDE. The flavin mononucleotide interad with a hydrogen ion and an ATP through the riboflavin kinase resulting in the release of a pyrophosphate and Flavin Adenine dinucleotide. This compound is then exported into the periplasm through a FMN/FAD exporter.